Biosynthesis of siderophore group nonribosomal peptides in Bacillus amyloliquefaciens subsp. plantarum UCMB5036
Subsystem of Path2Models BMID000000142244, a genome-scale metabolic model of Bacillus amyloliquefaciens subsp. plantarum UCMB5036. It holds 3 reactions and 4 genes.
The model assigns no subsystems; reactions are grouped by the KEGG pathway of their KEGG reaction, so a group may be only a fragment of its pathway. Arrows are two-way because the pipeline did not curate directions.

1. chorismate hydroxymutase (MNXR3070_i), EC 5.4.4.2, 5.4.99.6
   chorismate(2-) <=> isochorismate(2-)  (intracellular)
   Genes: BAM5036_2715 or BAM5036_2820
   KEGG R01717

2. Isochorismate pyruvate-hydrolase (MNXR3071_i), EC 3.3.2.1
   H2O + isochorismate(2-) <=> 2,3-dihydroxy-2,3-dihydrobenzoate + pyruvate  (intracellular)
   Genes: BAM5036_2818
   KEGG R03037

3. 2,3-dihydro-2,3-dihydroxybenzoate:NAD+ oxidoreductase (MNXR1542_i), EC 1.3.1.28
   H(+) + NADH(2-) + 2,3-dihydroxybenzoate <=> 2,3-dihydroxy-2,3-dihydrobenzoate + NAD(+)  (intracellular)
   Genes: BAM5036_2821
   KEGG R01505